ecKmarx (ecModels, model): Fructose and mannose metabolism
Organism: an organism that the file does not name
19 reactions and 13 genes.

- ATP + D-mannose + H+ + 4.9781e-06 prot_W0TF55 => ADP + D-mannose 6-phosphate in the cytoplasm. ATP:D-mannose 6-phosphotransferase (No1), encoded by HXK1 [KLMA_60412].
- D-mannose 6-phosphate + 2.775e-05 prot_W0TE22 => D-mannose 1-phosphate in the cytoplasm. D-Mannose 6-phosphate 1,6-phosphomutase (No1), encoded by SEC53 [KLMA_70034].
- D-mannose 1-phosphate + GTP => diphosphate + GDP-alpha-D-mannose + 2 H+ in the cytoplasm. GTP:alpha-D-mannose-1-phosphate guanylyltransferase (EC 2.7.7.13), encoded by MPG1 [KLMA_70082].
- GDP-alpha-D-mannose => GDP + H+ + mannan in the cytoplasm. GDP-alpha-D-mannose[c]<=>GDP[c]+mannan[c], encoded by ANP1 [KLMA_10707] or VAN1 [KLMA_80049].
- GDP + H+ + mannan => GDP-alpha-D-mannose in the cytoplasm. GDP-alpha-D-mannose[c]<=>GDP[c]+mannan[c] (reversible), encoded by ANP1 [KLMA_10707] or VAN1 [KLMA_80049].
- D-mannose 1-phosphate + 6.3131e-05 prot_W0TE22 => D-mannose 6-phosphate in the cytoplasm. D-Mannose 6-phosphate 1,6-phosphomutase (reversible) (No1), encoded by SEC53 [KLMA_70034].
- D-mannose 6-phosphate + 1.3889e-05 prot_W0TDA2 => beta-D-fructose 6-phosphate + 2 H+ in the cytoplasm. D-mannose-6-phosphate aldose-ketose-isomerase (No1), encoded by PMI40 [KLMA_50384].
- ATP + beta-D-fructose 6-phosphate => ADP + beta-D-fructose 2,6-bisphosphate + H+ in the cytoplasm. ATP:D-fructose-6-phosphate 2-phosphotransferase (EC 2.7.1.105), encoded by KLMA_50193 or PFK26 [KLMA_80153] or PFK27 [KLMA_70159].
- beta-D-fructose 2,6-bisphosphate + H2O => beta-D-fructose 6-phosphate + phosphate in the cytoplasm. D-Fructose-2,6-bisphosphate 2-phosphohydrolase (EC 3.1.3.46), encoded by FBP26 [KLMA_50258] or KLMA_50193.
- beta-D-fructose 6-phosphate + 2 H+ + 1.7147e-06 prot_W0TDA2 => D-mannose 6-phosphate in the cytoplasm. D-mannose-6-phosphate aldose-ketose-isomerase (reversible) (No1), encoded by PMI40 [KLMA_50384].
- D-fructose 1-phosphate => D-glyceraldehyde + dihydroxyacetone phosphate + 2 H+ in the cytoplasm. D-Fructose 1-phosphate D-glyceraldehyde-3-phosphate-lyase (EC 4.1.2.13), encoded by FBA1 [KLMA_40388].
- D-glyceraldehyde + dihydroxyacetone phosphate + 2 H+ => D-fructose 1-phosphate in the cytoplasm. D-Fructose 1-phosphate D-glyceraldehyde-3-phosphate-lyase (reversible) (EC 4.1.2.13), encoded by FBA1 [KLMA_40388].
- (S)-lactaldehyde + dihydroxyacetone phosphate => L-fuculose 1-phosphate in the cytoplasm. L-Fuculose-1-phosphate lactaldehyde-lyase (reversible) (EC 4.1.2.17), encoded by mug14 [KLMA_30086].
- L-fuculose 1-phosphate => (S)-lactaldehyde + dihydroxyacetone phosphate in the cytoplasm. L-Fuculose-1-phosphate lactaldehyde-lyase (EC 4.1.2.17), encoded by mug14 [KLMA_30086].
- D-glucitol + NAD => D-fructose + H+ + NADH in the cytoplasm. D-Glucitol:NAD+ 2-oxidoreductase (EC 1.1.1.14, 1.1.1.15), encoded by XYL2 [KLMA_70044].
- D-fructose + H+ + NADH => D-glucitol + NAD in the cytoplasm. D-Glucitol:NAD+ 2-oxidoreductase (reversible) (EC 1.1.1.14, 1.1.1.15), encoded by XYL2 [KLMA_70044].
- D-fructose + H+ + NADH => D-mannitol + NAD in the cytoplasm. D-Mannitol:NAD+ 2-oxidoreductase (reversible) (EC 1.1.1.11, 1.1.1.67), encoded by XYL2 [KLMA_70044].
- D-mannitol + NAD => D-fructose + H+ + NADH in the cytoplasm. D-Mannitol:NAD+ 2-oxidoreductase (EC 1.1.1.11, 1.1.1.67), encoded by XYL2 [KLMA_70044].
- ATP + D-fructose + 4.9781e-06 prot_W0TF55 => ADP + beta-D-fructose 6-phosphate + H+ in the cytoplasm. ATP:D-fructose 6-phosphotransferase (No1), encoded by HXK1 [KLMA_60412].